Cardiolipin Biosynthesis CL(i-12:0/a-17:0/i-19:0/23:0) (SMP0367642)

Organism: Homo sapiens
Category: Metabolite Pathway / Metabolic

Description
Cardiolipin (CL) is an important component of the inner mitochondrial membrane where it constitutes about 20% of the total lipid composition. It is essential for the optimal function of numerous enzymes that are involved in mitochondrial energy metabolism (Wikipedia). Cardiolipin biosynthesis occurs mainly in the mitochondria, but there also exists an alternative synthesis route for CDP-diacylglycerol that takes place in the endoplasmic reticulum. This second route may supplement this pathway. All membrane-localized enzymes are coloured dark green in the image. First, dihydroxyacetone phosphate (or glycerone phosphate) from glycolysis is used by the cytosolic enzyme glycerol-3-phosphate dehydrogenase [NAD(+)] to synthesize sn-glycerol 3-phosphate. Second, the mitochondrial outer membrane enzyme glycerol-3-phosphate acyltransferase esterifies an acyl-group to the sn-1 position of sn-glycerol 3-phosphate to form 1-acyl-sn-glycerol 3-phosphate (lysophosphatidic acid or LPA). Third, the enzyme 1-acyl-sn-glycerol-3-phosphate acyltransferase converts LPA into phosphatidic acid (PA or 1,2-diacyl-sn-glycerol 3-phosphate) by esterifying an acyl-group to the sn-2 position of the glycerol backbone. PA is then transferred to the inner mitochondrial membrane to continue cardiolipin synthesis. Fourth, magnesium-dependent phosphatidate cytidylyltransferase catalyzes the conversion of PA into CDP-diacylglycerol. Fifth, CDP-diacylglycerol--glycerol-3-phosphate 3-phosphatidyltransferase synthesizes phosphatidylglycerophosphate (PGP). Sixth, phosphatidylglycerophosphatase and protein-tyrosine phosphatase dephosphorylates PGP to form phosphatidylglycerol (PG). Last, cardiolipin synthase catalyzes the synthesis of cardiolipin by transferring a phosphatidyl group from a second CDP-diacylglycerol to PG. It requires a divalent metal cation cofactor.

Proteins
Glycerol-3-phosphate dehydrogenase [NAD(+)], cytoplasmic (GPD1, P21695); 1-Acyl-sn-glycerol-3-phosphate acyltransferase epsilon (AGPAT5, Q9NUQ2); Phosphatidate cytidylyltransferase 2 (CDS2, O95674); CDP-diacylglycerol--glycerol-3-phosphate 3-phosphatidyltransferase, mitochondrial (PGS1, Q32NB8); Phosphatidylglycerophosphatase and protein-tyrosine phosphatase 1 (PTPMT1, Q8WUK0); Cardiolipin synthase (CRLS1, Q9UJA2); Glycerol-3-phosphate acyltransferase

Genes in the diagram
GPAM

Metabolites
Anteisoheptadecanoyl-CoA; CDP-DG(i-12:0/a-17:0); Coenzyme A; Cytidine monophosphate; Cytidine triphosphate; Dihydroxyacetone phosphate; Glycerol 3-phosphate; Hydrogen Ion; Isododecanoyl-CoA; LysoPA(i-12:0/0:0); NAD; NADH; PA(i-12:0/a-17:0); PG(16:0/16:0); PGP(i-12:0/a-17:0); Phosphate; Pyrophosphate; Water

Reactions among these elements
1. Dihydroxyacetone phosphate + NADH => Glycerol 3-phosphate + NAD; catalyst: Glycerol-3-phosphate dehydrogenase [NAD(+)], cytoplasmic (GPD1)
2. Isododecanoyl-CoA + Glycerol 3-phosphate => Coenzyme A + LysoPA(i-12:0/0:0); catalyst: Glycerol-3-phosphate acyltransferase (GPAM)
3. LysoPA(i-12:0/0:0) + Anteisoheptadecanoyl-CoA => PA(i-12:0/a-17:0) + Coenzyme A; catalyst: 1-Acyl-sn-glycerol-3-phosphate acyltransferase epsilon (AGPAT5)
4. Cytidine triphosphate + PA(i-12:0/a-17:0) => Pyrophosphate + CDP-DG(i-12:0/a-17:0); catalyst: Phosphatidate cytidylyltransferase 2 (CDS2)
5. CDP-DG(i-12:0/a-17:0) + Glycerol 3-phosphate => PGP(i-12:0/a-17:0) + Cytidine monophosphate; catalyst: CDP-diacylglycerol--glycerol-3-phosphate 3-phosphatidyltransferase, mitochondrial (PGS1)

References
PMID 16678169, PMID 21173190, PMID 22409430, PMID 16460752, PMID 24549054, PMID 7772607, PMID 14702039, PMID 17974005